A KEGG organism pathway
Organism: Paraburkholderia xenovorans LB400 (Prokaryotes > Bacteria > Betaproteobacteria > Paraburkholderia) (part 6 of 11)
Derived from the reference map by orthology, which does not show that the pathway is active here.

Reaction sequence 89 (genes listed for only part of it)
Step 4: 3-Hydroxyglutaryl-[acp] methyl ester <=> Enoylglutaryl-[acp] methyl ester. 3-Hydroxyglutaryl-[acp] methyl ester <=> Enoylglutaryl-[acp] methyl ester + H2O (R10117, EC 4.2.1.59). Catalysed by 3-hydroxyacyl-[acyl-carrier-protein] dehydratase: Bxe_A1693, Bxe_B0338.
Step 5: Enoylglutaryl-[acp] methyl ester <=> Glutaryl-[acp] methyl ester. Enoylglutaryl-[acp] methyl ester + NADPH + H+ <=> Glutaryl-[acp] methyl ester + NADP+ (R10118, EC 1.3.1.10). Catalysed by enoyl-[acyl-carrier protein] reductase I: Bxe_A1635, Bxe_B0355, Bxe_C0050.
Step 6: Glutaryl-[acp] methyl ester <=> 3-Ketopimeloyl-[acp] methyl ester. Glutaryl-[acp] methyl ester + Malonyl-[acyl-carrier protein] <=> 3-Ketopimeloyl-[acp] methyl ester + CO2 + Acyl-carrier protein (R10119, EC 2.3.1.179, 2.3.1.41). Catalysed by 3-oxoacyl-[acyl-carrier-protein] synthase I: Bxe_A0937, Bxe_A0941; 3-oxoacyl-[acyl-carrier-protein] synthase II: Bxe_A0940, Bxe_A1076.
Step 7: 3-Ketopimeloyl-[acp] methyl ester <=> 3-Hydroxypimeloyl-[acp] methyl ester. 3-Ketopimeloyl-[acp] methyl ester + NADPH + H+ <=> 3-Hydroxypimeloyl-[acp] methyl ester + NADP+ (R10120, EC 1.1.1.100). Catalysed by 3-oxoacyl-[acyl-carrier protein] reductase: Bxe_A0939, Bxe_A1074, Bxe_A2099, Bxe_A2114, Bxe_A2692, Bxe_A2775, Bxe_A3012, Bxe_A3257, Bxe_A3402, Bxe_A3531, Bxe_A3610, Bxe_A4098, Bxe_B0266, Bxe_B2157, Bxe_B2664, Bxe_B2694, Bxe_B2728, Bxe_C0589, Bxe_C0591, Bxe_C0616, Bxe_C0900.
Step 8: 3-Hydroxypimeloyl-[acp] methyl ester <=> Enoylpimeloyl-[acp] methyl ester. 3-Hydroxypimeloyl-[acp] methyl ester <=> Enoylpimeloyl-[acp] methyl ester + H2O (R10121, EC 4.2.1.59). Catalysed by 3-hydroxyacyl-[acyl-carrier-protein] dehydratase: Bxe_A1693, Bxe_B0338.
Step 9: Enoylpimeloyl-[acp] methyl ester <=> Pimeloyl-[acyl-carrier protein] methyl ester. Enoylpimeloyl-[acp] methyl ester + NADPH + H+ <=> Pimeloyl-[acyl-carrier protein] methyl ester + NADP+ (R10122, EC 1.3.1.10). Catalysed by enoyl-[acyl-carrier protein] reductase I: Bxe_A1635, Bxe_B0355, Bxe_C0050.
Step 10: Pimeloyl-[acyl-carrier protein] methyl ester <=> Pimeloyl-[acyl-carrier protein]. Reaction R09725. No gene is listed for this step.

Reaction sequence 90 (genes listed for only part of it)
Step 1: GTP <=> 2,5-Diamino-6-(5-phospho-D-ribosylamino)pyrimidin-4(3H)-one. GTP + 4 H2O <=> Formate + 2,5-Diamino-6-(5-phospho-D-ribosylamino)pyrimidin-4(3H)-one + 2 Orthophosphate (R00425, EC 3.5.4.25). Catalysed by GTP cyclohydrolase II: Bxe_B1675; 3,4-dihydroxy 2-butanone 4-phosphate synthase / GTP cyclohydrolase II: Bxe_A0893.
Step 2: 2,5-Diamino-6-(5-phospho-D-ribosylamino)pyrimidin-4(3H)-one <=> 5-Amino-6-(5'-phosphoribosylamino)uracil. 2,5-Diamino-6-(5-phospho-D-ribosylamino)pyrimidin-4(3H)-one + H2O <=> 5-Amino-6-(5'-phosphoribosylamino)uracil + Ammonia (R03459, EC 3.5.4.26). Catalysed by diaminohydroxyphosphoribosylaminopyrimidine deaminase / 5-amino-6-(5-phosphoribosylamino)uracil reductase: Bxe_A0895.
Step 3: 5-Amino-6-(5'-phosphoribosylamino)uracil <=> 5-Amino-6-(5'-phospho-D-ribitylamino)uracil. 5-Amino-6-(5'-phospho-D-ribitylamino)uracil + NADP+ <=> 5-Amino-6-(5'-phosphoribosylamino)uracil + NADPH + H+ (R03458, EC 1.1.1.193). Catalysed by diaminohydroxyphosphoribosylaminopyrimidine deaminase / 5-amino-6-(5-phosphoribosylamino)uracil reductase: Bxe_A0895.
Step 4: 5-Amino-6-(5'-phospho-D-ribitylamino)uracil <=> 5-Amino-6-(1-D-ribitylamino)uracil. Reaction R07280. No gene is listed for this step.
Step 5: New starting compound: D-Ribulose 5-phosphate <=> L-3,4-Dihydroxybutan-2-one 4-phosphate. D-Ribulose 5-phosphate <=> L-3,4-Dihydroxybutan-2-one 4-phosphate + Formate (R07281, EC 4.1.99.12). Catalysed by 3,4-dihydroxy 2-butanone 4-phosphate synthase: Bxe_A0635, Bxe_C0952; 3,4-dihydroxy 2-butanone 4-phosphate synthase / GTP cyclohydrolase II: Bxe_A0893.
Step 6: 5-Amino-6-(1-D-ribitylamino)uracil + L-3,4-Dihydroxybutan-2-one 4-phosphate <=> 6,7-Dimethyl-8-(D-ribityl)lumazine. 5-Amino-6-(1-D-ribitylamino)uracil + L-3,4-Dihydroxybutan-2-one 4-phosphate <=> 6,7-Dimethyl-8-(D-ribityl)lumazine + 2 H2O + Orthophosphate (R04457, EC 2.5.1.78). Catalysed by 6,7-dimethyl-8-ribityllumazine synthase: Bxe_A0892.
Step 7: 6,7-Dimethyl-8-(D-ribityl)lumazine <=> Riboflavin. 2 6,7-Dimethyl-8-(D-ribityl)lumazine <=> Riboflavin + 5-Amino-6-(1-D-ribitylamino)uracil (R00066, EC 2.5.1.9). Catalysed by riboflavin synthase: Bxe_A0894.
Step 8: Riboflavin <=> FMN. ATP + Riboflavin <=> ADP + FMN (R00549, EC 2.7.1.26). Catalysed by riboflavin kinase / FMN adenylyltransferase: Bxe_A0808.
Step 9: FMN <=> FAD. ATP + FMN <=> Diphosphate + FAD (R00161, EC 2.7.7.2). Catalysed by riboflavin kinase / FMN adenylyltransferase: Bxe_A0808.

Reaction sequence 91 (genes listed for only part of it)
Step 1: D-Glyceraldehyde 3-phosphate + Pyruvate <=> 1-Deoxy-D-xylulose 5-phosphate. Pyruvate + D-Glyceraldehyde 3-phosphate <=> 1-Deoxy-D-xylulose 5-phosphate + CO2 (R05636, EC 2.2.1.7). Catalysed by 1-deoxy-D-xylulose-5-phosphate synthase: Bxe_B2827.
Step 2: 1-Deoxy-D-xylulose 5-phosphate <=> 2-C-Methyl-D-erythritol 4-phosphate. 2-C-Methyl-D-erythritol 4-phosphate + NADP+ <=> 1-Deoxy-D-xylulose 5-phosphate + NADPH + H+ (R05688, EC 1.1.1.267). Catalysed by 1-deoxy-D-xylulose-5-phosphate reductoisomerase: Bxe_A1688.
Step 3: 2-C-Methyl-D-erythritol 4-phosphate <=> 4-(Cytidine 5'-diphospho)-2-C-methyl-D-erythritol. 2-C-Methyl-D-erythritol 4-phosphate + CTP <=> 4-(Cytidine 5'-diphospho)-2-C-methyl-D-erythritol + Diphosphate (R05633, EC 2.7.7.60). Catalysed by 2-C-methyl-D-erythritol 4-phosphate cytidylyltransferase: Bxe_A2312.
Step 4: 4-(Cytidine 5'-diphospho)-2-C-methyl-D-erythritol <=> 2-Phospho-4-(cytidine 5'-diphospho)-2-C-methyl-D-erythritol. 4-(Cytidine 5'-diphospho)-2-C-methyl-D-erythritol + ATP <=> 2-Phospho-4-(cytidine 5'-diphospho)-2-C-methyl-D-erythritol + ADP (R05634, EC 2.7.1.148). Catalysed by 4-diphosphocytidyl-2-C-methyl-D-erythritol kinase: Bxe_A4132.
Step 5: 2-Phospho-4-(cytidine 5'-diphospho)-2-C-methyl-D-erythritol <=> 2-C-Methyl-D-erythritol 2,4-cyclodiphosphate. 2-Phospho-4-(cytidine 5'-diphospho)-2-C-methyl-D-erythritol <=> 2-C-Methyl-D-erythritol 2,4-cyclodiphosphate + CMP (R05637, EC 4.6.1.12). Catalysed by 2-C-methyl-D-erythritol 2,4-cyclodiphosphate synthase: Bxe_A2311.
Step 6: 2-C-Methyl-D-erythritol 2,4-cyclodiphosphate <=> 1-Hydroxy-2-methyl-2-butenyl 4-diphosphate. 2-C-Methyl-D-erythritol 2,4-cyclodiphosphate + 2 Reduced ferredoxin <=> 1-Hydroxy-2-methyl-2-butenyl 4-diphosphate + H2O + 2 Oxidized ferredoxin (R08689, EC 1.17.7.1). Catalysed by (E)-4-hydroxy-3-methylbut-2-enyl-diphosphate synthase: Bxe_A1594. Alternatively: 1-Hydroxy-2-methyl-2-butenyl 4-diphosphate + H2O + Oxidized flavodoxin <=> 2-C-Methyl-D-erythritol 2,4-cyclodiphosphate + Reduced flavodoxin (R10859, EC 1.17.7.3). Catalysed by (E)-4-hydroxy-3-methylbut-2-enyl-diphosphate synthase: Bxe_A1594.
Step 7: 1-Hydroxy-2-methyl-2-butenyl 4-diphosphate <=> Isopentenyl diphosphate. 1-Hydroxy-2-methyl-2-butenyl 4-diphosphate + 2 Reduced ferredoxin + 2 H+ <=> Isopentenyl diphosphate + 2 Oxidized ferredoxin + H2O (R05884, EC 1.17.7.4). Catalysed by 4-hydroxy-3-methylbut-2-en-1-yl diphosphate reductase: Bxe_A0820, Bxe_B0018.
Step 8: Isopentenyl diphosphate <=> Dimethylallyl diphosphate. Reaction R01123. No gene is listed for this step.

Reaction sequence 92 (genes listed for only part of it)
Step 1: L-Glutamyl-tRNA(Glu) <=> (S)-4-Amino-5-oxopentanoate. Reaction R04109 (Bxe_A0437), as in step 2 of reaction sequence 8.
Step 2: (S)-4-Amino-5-oxopentanoate <=> 5-Aminolevulinate. Reaction R02272 (Bxe_A0896), as in step 3 of reaction sequence 8.
Step 3: 5-Aminolevulinate <=> Porphobilinogen. Reaction R00036 (Bxe_A0344), as in step 4 of reaction sequence 8.
Step 4: Porphobilinogen <=> Hydroxymethylbilane. Reaction R00084 (Bxe_A3411), as in step 5 of reaction sequence 8.
Step 5: Hydroxymethylbilane <=> Uroporphyrinogen III. Reaction R03165 (Bxe_A3410), as in step 6 of reaction sequence 8.
Step 6: Uroporphyrinogen III <=> Coproporphyrinogen III. Reaction R03197 (Bxe_A0044), as in step 7 of reaction sequence 8.
Step 7: Coproporphyrinogen III <=> Coproporphyrin III. Coproporphyrinogen III + 3 Oxygen <=> Coproporphyrin III + 3 Hydrogen peroxide (R04178, EC 1.3.3.15). Catalysed by protoporphyrinogen/coproporphyrinogen III oxidase: Bxe_B1116, Bxe_C1113.
Step 8: Coproporphyrin III <=> Fe-coproporphyrin III. Fe-coproporphyrin III + 2 H+ <=> Coproporphyrin III + Fe2+ (R11329, EC 4.99.1.9). Catalysed by protoporphyrin/coproporphyrin ferrochelatase: Bxe_A3965.
Step 9: Fe-coproporphyrin III <=> Heme. Reaction R11522. No gene is listed for this step.

Reaction sequence 93 (genes listed for only part of it)
Step 1: Phenylacetic acid <=> Phenylacetyl-CoA. ATP + Phenylacetic acid + CoA <=> AMP + Diphosphate + Phenylacetyl-CoA (R02539, EC 6.2.1.30). Catalysed by phenylacetate-CoA ligase: Bxe_A0466, Bxe_C0919.
Step 2: Phenylacetyl-CoA <=> 2-(1,2-Epoxy-1,2-dihydrophenyl)acetyl-CoA. Phenylacetyl-CoA + Oxygen + NADPH + H+ <=> 2-(1,2-Epoxy-1,2-dihydrophenyl)acetyl-CoA + H2O + NADP+ (R09838, EC 1.14.13.149). Catalysed by ring-1,2-phenylacetyl-CoA epoxidase subunit PaaA: Bxe_A0295; ring-1,2-phenylacetyl-CoA epoxidase subunit PaaB: Bxe_A0294; ring-1,2-phenylacetyl-CoA epoxidase subunit PaaC: Bxe_A0293; ring-1,2-phenylacetyl-CoA epoxidase subunit PaaD: Bxe_A0292; ring-1,2-phenylacetyl-CoA epoxidase subunit PaaE: Bxe_A0291.
Step 3: 2-(1,2-Epoxy-1,2-dihydrophenyl)acetyl-CoA <=> 2-Oxepin-2(3H)-ylideneacetyl-CoA (R09837, EC 5.3.3.18). Catalysed by 2-(1,2-epoxy-1,2-dihydrophenyl)acetyl-CoA isomerase: Bxe_A0468, Bxe_C0269, Bxe_C0278, Bxe_C0330.
Step 4: 2-Oxepin-2(3H)-ylideneacetyl-CoA <=> 3-Oxo-5,6-dehydrosuberyl-CoA semialdehyde. Reaction R09836. No gene is listed for this step.
Step 5: 3-Oxo-5,6-dehydrosuberyl-CoA semialdehyde <=> 3-Oxo-5,6-dehydrosuberyl-CoA. Reaction R09820. No gene is listed for this step.
Step 6: 3-Oxo-5,6-dehydrosuberyl-CoA <=> 5-Carboxy-2-pentenoyl-CoA. 3-Oxo-5,6-dehydrosuberyl-CoA + CoA <=> 5-Carboxy-2-pentenoyl-CoA + Acetyl-CoA (R09839, EC 2.3.1.223). Catalysed by 2-(1,2-epoxy-1,2-dihydrophenyl)acetyl-CoA isomerase: Bxe_A0468, Bxe_C0269, Bxe_C0278, Bxe_C0330.
Step 7: 5-Carboxy-2-pentenoyl-CoA <=> (3S)-3-Hydroxyadipyl-CoA. 5-Carboxy-2-pentenoyl-CoA + H2O <=> (3S)-3-Hydroxyadipyl-CoA (R06942, EC 4.2.1.17). Catalysed by enoyl-CoA hydratase: Bxe_A0471; 3-hydroxyacyl-CoA dehydrogenase / enoyl-CoA hydratase / 3-hydroxybutyryl-CoA epimerase: Bxe_C0280.
Step 8: (3S)-3-Hydroxyadipyl-CoA <=> 3-Oxoadipyl-CoA. (3S)-3-Hydroxyadipyl-CoA + NAD+ <=> 3-Oxoadipyl-CoA + NADH + H+ (R06941, EC 1.1.1.157, 1.1.1.35). Catalysed by 3-hydroxybutyryl-CoA dehydrogenase: Bxe_A3184, Bxe_B0376, Bxe_B2944, Bxe_C0277, Bxe_C0331, Bxe_C0596, Bxe_C0888, Bxe_C1031; 3-hydroxyacyl-CoA dehydrogenase / enoyl-CoA hydratase / 3-hydroxybutyryl-CoA epimerase: Bxe_C0280.
Step 9: 3-Oxoadipyl-CoA <=> Succinyl-CoA. Succinyl-CoA + Acetyl-CoA <=> CoA + 3-Oxoadipyl-CoA (R00829, EC 2.3.1.16). Catalysed by acetyl-CoA acyltransferase: Bxe_A2273, Bxe_A2764, Bxe_A4036, Bxe_C0597.

Reaction sequence 94 (genes listed for only part of it)
Step 1: L-Tryptophan <=> L-Formylkynurenine. L-Tryptophan + Oxygen <=> L-Formylkynurenine (R00678, EC 1.13.11.11). Catalysed by tryptophan 2,3-dioxygenase: Bxe_A0733.
Step 2: L-Formylkynurenine <=> L-Kynurenine. L-Formylkynurenine + H2O <=> Formate + L-Kynurenine (R01959, EC 3.5.1.9). Catalysed by arylformamidase: Bxe_C0624; arylformamidase: Bxe_A0735.
Step 3: L-Kynurenine <=> 3-Hydroxy-L-kynurenine. Reaction R01960. No gene is listed for this step.
Step 4: 3-Hydroxy-L-kynurenine <=> 3-Hydroxyanthranilate. 3-Hydroxy-L-kynurenine + H2O <=> 3-Hydroxyanthranilate + L-Alanine (R02668, EC 3.7.1.3). Catalysed by kynureninase: Bxe_A0734.
Step 5: 3-Hydroxyanthranilate <=> 2-Amino-3-carboxymuconate semialdehyde. Reaction R02665. No gene is listed for this step.
Step 6: 2-Amino-3-carboxymuconate semialdehyde <=> Quinolinate. Quinolinate + H2O <=> 2-Amino-3-carboxymuconate semialdehyde (R04293). Non-enzymatic.
Step 7: Quinolinate <=> Nicotinate D-ribonucleotide. Reaction R03348 (Bxe_A0814), as in step 3 of reaction sequence 18.
Step 8: Nicotinate D-ribonucleotide <=> Deamino-NAD+. Reaction R03005 (Bxe_A3262), as in step 4 of reaction sequence 18.
Step 9: Deamino-NAD+ <=> NAD+. Reaction R00189 (Bxe_B1989, Bxe_C0163), as in step 5 of reaction sequence 18. Alternatively: Reaction R00257 (Bxe_A3396), as in step 5 of reaction sequence 18.

Reaction sequence 95
Step 1: L-Glutamine <=> Carbamoyl phosphate. 2 ATP + L-Glutamine + HCO3- + H2O <=> 2 ADP + Orthophosphate + L-Glutamate + Carbamoyl phosphate (R00575, EC 6.3.5.5). Catalysed by carbamoyl-phosphate synthase large subunit: Bxe_A1257; carbamoyl-phosphate synthase small subunit: Bxe_A1256.
Step 2: Carbamoyl phosphate <=> N-Carbamoyl-L-aspartate. Carbamoyl phosphate + L-Aspartate <=> Orthophosphate + N-Carbamoyl-L-aspartate (R01397, EC 2.1.3.2). Catalysed by aspartate carbamoyltransferase catalytic subunit: Bxe_A3808, Bxe_B2108.
Step 3: N-Carbamoyl-L-aspartate <=> (S)-Dihydroorotate. (S)-Dihydroorotate + H2O <=> N-Carbamoyl-L-aspartate (R01993, EC 3.5.2.3). Catalysed by dihydroorotase: Bxe_A0602, Bxe_A3807, Bxe_B1052.
Step 4: (S)-Dihydroorotate <=> Orotate. (S)-Dihydroorotate + Quinone <=> Orotate + Hydroquinone (R01868, EC 1.3.5.2). Catalysed by dihydroorotate dehydrogenase: Bxe_A2507.
Step 5: Orotate + 5-Phospho-alpha-D-ribose 1-diphosphate <=> Orotidine 5'-phosphate. Orotidine 5'-phosphate + Diphosphate <=> Orotate + 5-Phospho-alpha-D-ribose 1-diphosphate (R01870, EC 2.4.2.10). Catalysed by orotate phosphoribosyltransferase: Bxe_A0281.
Step 6: Orotidine 5'-phosphate <=> UMP. Orotidine 5'-phosphate <=> UMP + CO2 (R00965, EC 4.1.1.23). Catalysed by orotidine-5'-phosphate decarboxylase: Bxe_A0552.

Reaction sequence 96 (genes listed for only part of it)
Step 1: L-Leucine <=> 4-Methyl-2-oxopentanoate. L-Leucine + 2-Oxoglutarate <=> 4-Methyl-2-oxopentanoate + L-Glutamate (R01090, EC 2.6.1.42). Catalysed by branched-chain amino acid aminotransferase: Bxe_A0686, Bxe_B0360.
Step 2: 4-Methyl-2-oxopentanoate + Enzyme N6-(lipoyl)lysine => [Dihydrolipoyllysine-residue (2-methylpropanoyl)transferase] S-(3-methylbutanoyl)dihydrolipoyllysine. Reaction R07601 then R07602. No gene is listed for this step.
Step 3: [Dihydrolipoyllysine-residue (2-methylpropanoyl)transferase] S-(3-methylbutanoyl)dihydrolipoyllysine <=> 3-Methylbutanoyl-CoA + Enzyme N6-(dihydrolipoyl)lysine. Reaction R04097. No gene is listed for this step.
Step 4: Enzyme N6-(dihydrolipoyl)lysine <=> Enzyme N6-(lipoyl)lysine. Reaction R07618 (Bxe_A1543, Bxe_A2810, Bxe_B0582, Bxe_C0853), as in step 6 of reaction sequence 3.
Step 5: From the product of step 3: 3-Methylbutanoyl-CoA <=> 3-Methylcrotonyl-CoA. 3-Methylbutanoyl-CoA + FAD <=> 3-Methylcrotonyl-CoA + FADH2 (R04095, EC 1.3.8.4, 1.3.8.7). Catalysed by acyl-CoA dehydrogenase: Bxe_A2526, Bxe_A2768, Bxe_A3188, Bxe_B0278, Bxe_B2584, Bxe_B2724, Bxe_B2736, Bxe_B2741, Bxe_C0208, Bxe_C0426, Bxe_C0604, Bxe_C0617, Bxe_C0655, Bxe_C0852; isovaleryl-CoA dehydrogenase: Bxe_B0960.
Step 6: 3-Methylcrotonyl-CoA <=> 3-Methylglutaconyl-CoA. ATP + 3-Methylcrotonyl-CoA + HCO3- <=> ADP + Orthophosphate + 3-Methylglutaconyl-CoA (R04138, EC 6.4.1.4). Catalysed by 3-methylcrotonyl-CoA carboxylase alpha subunit: Bxe_A2760, Bxe_B0963; 3-methylcrotonyl-CoA carboxylase beta subunit: Bxe_A2761, Bxe_B0961.
Step 7: 3-Methylglutaconyl-CoA <=> (S)-3-Hydroxy-3-methylglutaryl-CoA. (S)-3-Hydroxy-3-methylglutaryl-CoA <=> 3-Methylglutaconyl-CoA + H2O (R02085, EC 4.2.1.18). Catalysed by methylglutaconyl-CoA hydratase: Bxe_B0962, Bxe_C0889.
Step 8: (S)-3-Hydroxy-3-methylglutaryl-CoA <=> Acetoacetate. (S)-3-Hydroxy-3-methylglutaryl-CoA <=> Acetyl-CoA + Acetoacetate (R01360, EC 4.1.3.4). Catalysed by hydroxymethylglutaryl-CoA lyase: Bxe_A2729, Bxe_A4270.

Reaction sequence 97 (genes listed for only part of it)
Step 1: Sulfur-carrier protein <=> Adenylyl-[sulfur-carrier protein]. Reaction R07459. No gene is listed for this step.
Step 2: Adenylyl-[sulfur-carrier protein] <=> Thiocarboxy-[sulfur-carrier protein]. Reaction R07461. No gene is listed for this step.
Step 3: New starting compound: Glycine <=> Iminoglycine. Glycine + Oxygen <=> Iminoglycine + Hydrogen peroxide (R07463, EC 1.4.3.19). Catalysed by glycine oxidase: Bxe_A0383.
Step 4: 1-Deoxy-D-xylulose 5-phosphate + Iminoglycine + Thiocarboxy-[sulfur-carrier protein] <=> 2-[(2R,5Z)-2-Carboxy-4-methylthiazol-5(2H)-ylidene]ethyl phosphate. 1-Deoxy-D-xylulose 5-phosphate + Iminoglycine + Thiocarboxy-[sulfur-carrier protein] <=> 2-[(2R,5Z)-2-Carboxy-4-methylthiazol-5(2H)-ylidene]ethyl phosphate + Sulfur-carrier protein + 2 H2O (R10247, EC 2.8.1.10). Catalysed by thiazole synthase: Bxe_A0385.
Step 5: 2-[(2R,5Z)-2-Carboxy-4-methylthiazol-5(2H)-ylidene]ethyl phosphate <=> 2-(2-Carboxy-4-methylthiazol-5-yl)ethyl phosphate. Reaction R09977. No gene is listed for this step.
Step 6: New starting compound: Aminoimidazole ribotide <=> 4-Amino-2-methyl-5-(phosphooxymethyl)pyrimidine. Aminoimidazole ribotide + S-Adenosyl-L-methionine <=> 4-Amino-2-methyl-5-(phosphooxymethyl)pyrimidine + 5'-Deoxyadenosine + L-Methionine + Formate + CO (R03472, EC 4.1.99.17). Catalysed by phosphomethylpyrimidine synthase: Bxe_A1449.
Step 7: 4-Amino-2-methyl-5-(phosphooxymethyl)pyrimidine <=> 4-Amino-5-hydroxymethyl-2-methylpyrimidine diphosphate. ATP + 4-Amino-2-methyl-5-(phosphooxymethyl)pyrimidine <=> ADP + 4-Amino-5-hydroxymethyl-2-methylpyrimidine diphosphate (R04509, EC 2.7.4.7). Catalysed by hydroxymethylpyrimidine/phosphomethylpyrimidine kinase: Bxe_A1658, Bxe_A3814.
Step 8: 4-Amino-5-hydroxymethyl-2-methylpyrimidine diphosphate + 2-(2-Carboxy-4-methylthiazol-5-yl)ethyl phosphate <=> Thiamin monophosphate. 4-Amino-5-hydroxymethyl-2-methylpyrimidine diphosphate + 2-(2-Carboxy-4-methylthiazol-5-yl)ethyl phosphate <=> Thiamin monophosphate + Diphosphate + CO2 (R10712, EC 2.5.1.3). Catalysed by thiamine-phosphate pyrophosphorylase: Bxe_A0386.
Step 9: Thiamin monophosphate <=> Thiamin diphosphate. ATP + Thiamin monophosphate <=> ADP + Thiamin diphosphate (R00617, EC 2.7.4.16). Catalysed by thiamine-monophosphate kinase: Bxe_A0556.

Reaction sequence 98 (genes listed for only part of it)
Step 1: L-Tryptophan <=> L-Formylkynurenine. Reaction R00678 (Bxe_A0733), as in step 1 of reaction sequence 94.
Step 2: L-Formylkynurenine <=> L-Kynurenine. Reaction R01959 (Bxe_C0624, Bxe_A0735), as in step 2 of reaction sequence 94.
Step 3: L-Kynurenine <=> 3-Hydroxy-L-kynurenine. Reaction R01960. No gene is listed for this step.
Step 4: 3-Hydroxy-L-kynurenine <=> 3-Hydroxyanthranilate. Reaction R02668 (Bxe_A0734), as in step 4 of reaction sequence 94.
Step 5: 3-Hydroxyanthranilate <=> 2-Amino-3-carboxymuconate semialdehyde. Reaction R02665. No gene is listed for this step.
Step 6: 2-Amino-3-carboxymuconate semialdehyde <=> 2-Aminomuconate semialdehyde. 2-Amino-3-carboxymuconate semialdehyde <=> 2-Aminomuconate semialdehyde + CO2 (R04323, EC 4.1.1.45). Catalysed by aminocarboxymuconate-semialdehyde decarboxylase: Bxe_C0621, Bxe_C0650.
Step 7: 2-Aminomuconate semialdehyde <=> 2-Aminomuconate. 2-Aminomuconate semialdehyde + NAD+ + H2O <=> 2-Aminomuconate + H+ + NADH (R03889, EC 1.2.1.32). Catalysed by aminomuconate-semialdehyde/2-hydroxymuconate-6-semialdehyde dehydrogenase: amnC.

Reaction sequence 99 (genes listed for only part of it)
Step 1: D-Erythrose 4-phosphate <=> 4-Phospho-D-erythronate. Reaction R01825. No gene is listed for this step.
Step 2: 4-Phospho-D-erythronate <=> 2-Oxo-3-hydroxy-4-phosphobutanoate. Reaction R04210. No gene is listed for this step.
Step 3: 2-Oxo-3-hydroxy-4-phosphobutanoate <=> O-Phospho-4-hydroxy-L-threonine. O-Phospho-4-hydroxy-L-threonine + 2-Oxoglutarate <=> 2-Oxo-3-hydroxy-4-phosphobutanoate + L-Glutamate (R05085, EC 2.6.1.52). Catalysed by phosphoserine aminotransferase: Bxe_A0976.
Step 4: O-Phospho-4-hydroxy-L-threonine <=> 2-Amino-3-oxo-4-phosphonooxybutyrate. O-Phospho-4-hydroxy-L-threonine + NAD+ <=> 2-Amino-3-oxo-4-phosphonooxybutyrate + NADH + H+ (R05681, EC 1.1.1.262). Catalysed by 4-hydroxythreonine-4-phosphate dehydrogenase: Bxe_A4022.
Step 5: 2-Amino-3-oxo-4-phosphonooxybutyrate <=> 3-Amino-2-oxopropyl phosphate. 2-Amino-3-oxo-4-phosphonooxybutyrate <=> 3-Amino-2-oxopropyl phosphate + CO2 (R07406, EC 1.1.1.262). Catalysed by 4-hydroxythreonine-4-phosphate dehydrogenase: Bxe_A4022.
Step 6: 3-Amino-2-oxopropyl phosphate <=> Pyridoxine phosphate. 3-Amino-2-oxopropyl phosphate + 1-Deoxy-D-xylulose 5-phosphate <=> Pyridoxine phosphate + Orthophosphate + 2 H2O (R05838, EC 2.6.99.2). Catalysed by pyridoxine 5-phosphate synthase: Bxe_A1088.
Step 7: Pyridoxine phosphate <=> Pyridoxal phosphate. Pyridoxine phosphate + Oxygen <=> Hydrogen peroxide + Pyridoxal phosphate (R00278, EC 1.4.3.5). Catalysed by pyridoxamine 5'-phosphate oxidase: Bxe_A0741.

Reaction sequence 100 (genes listed for only part of it)
Step 1: Nicotinate <=> 6-Hydroxynicotinate. Nicotinate + H2O + 2 Ferricytochrome <=> 6-Hydroxynicotinate + 2 Ferrocytochrome + 2 H+ (R09473, EC 1.17.2.1). Catalysed by nicotinate dehydrogenase subunit A: Bxe_B0662; nicotinate dehydrogenase subunit B: Bxe_B0663, Bxe_B2505.
Step 2: 6-Hydroxynicotinate <=> 2,5-Dihydroxypyridine. Reaction R08764. No gene is listed for this step.
Step 3: 2,5-Dihydroxypyridine <=> N-Formylmaleamic acid. 2,5-Dihydroxypyridine + Oxygen <=> N-Formylmaleamic acid (R09125, EC 1.13.11.9). Catalysed by 2,5-dihydroxypyridine 5,6-dioxygenase: Bxe_C0216.
Step 4: N-Formylmaleamic acid <=> Maleamate. N-Formylmaleamic acid + H2O <=> Maleamate + Formate (R09126, EC 3.5.1.106). Catalysed by N-formylmaleamate deformylase: Bxe_C0215.
Step 5: Maleamate <=> Maleic acid. Maleic acid + Ammonia <=> Maleamate + H2O (R03540, EC 3.5.1.107). Catalysed by maleamate amidohydrolase: Bxe_C0217.
Step 6: Maleic acid <=> Fumarate (R01087, EC 5.2.1.1). Catalysed by maleate isomerase: Bxe_C0068, Bxe_C0214, Bxe_C0733.

Reaction sequence 101 (genes listed for only part of it)
Step 1: Acetyl-CoA <=> Acetoacetyl-CoA. Reaction R00238 (Bxe_A2273, Bxe_A2335, Bxe_A2342, Bxe_A2763, Bxe_A2777, Bxe_A4255, Bxe_B0377, Bxe_B0739, Bxe_C0281, Bxe_C0332, Bxe_C0574, Bxe_C0915, Bxe_A2764, Bxe_A4036, Bxe_C0597), as in step 28 of reaction sequence 2.
Step 2: Acetoacetyl-CoA + Acetyl-CoA <=> (S)-3-Hydroxy-3-methylglutaryl-CoA. Reaction R01978. No gene is listed for this step.
Step 3: (S)-3-Hydroxy-3-methylglutaryl-CoA <=> Acetoacetate + Acetyl-CoA. Reaction R01360 (Bxe_A2729, Bxe_A4270), as in step 8 of reaction sequence 96.
Step 4: Acetoacetate <=> (R)-3-Hydroxybutanoate. (R)-3-Hydroxybutanoate + NAD+ <=> Acetoacetate + NADH + H+ (R01361, EC 1.1.1.30). Catalysed by 3-hydroxybutyrate dehydrogenase: Bxe_A3156, Bxe_B0969.
Step 5: From the product of step 3: Acetoacetate <=> Acetone. Acetoacetate <=> Acetone + CO2 (R01366, EC 4.1.1.4). Catalysed by acetoacetate decarboxylase: Bxe_A2916, Bxe_A3367.

Reaction sequence 102 (genes listed for only part of it)
Step 1: L-Methionine <=> S-Adenosyl-L-methionine. Orthophosphate + Diphosphate + S-Adenosyl-L-methionine <=> ATP + L-Methionine + H2O (R00177, EC 2.5.1.6). Catalysed by S-adenosylmethionine synthetase: Bxe_A4371.
Step 2: S-Adenosyl-L-methionine <=> S-Adenosyl-L-homocysteine. S-Adenosyl-L-methionine + DNA cytosine <=> S-Adenosyl-L-homocysteine + 5-Methylcytosine in DNA (R04858, EC 2.1.1.37). Catalysed by DNA (cytosine-5)-methyltransferase 1: Bxe_A1222, Bxe_A3354.
Step 3: S-Adenosyl-L-homocysteine <=> L-Homocysteine. S-Adenosyl-L-homocysteine + H2O <=> Adenosine + L-Homocysteine (R00192, EC 3.13.2.1). Catalysed by adenosylhomocysteinase: Bxe_A0178.
Step 4: L-Serine + L-Homocysteine <=> L-Cystathionine. Reaction R01290. No gene is listed for this step.

Reaction sequence 103 (genes listed for only part of it)
Step 1: L-Arginine <=> Agmatine. L-Arginine <=> Agmatine + CO2 (R00566, EC 4.1.1.19). Catalysed by arginine decarboxylase: Bxe_A3477.
Step 2: Agmatine <=> Putrescine. Agmatine + H2O <=> Putrescine + Urea (R01157, EC 3.5.3.11). Catalysed by agmatinase: Bxe_B0946.
Step 3: New starting compound: S-Adenosyl-L-methionine <=> S-Adenosylmethioninamine. Reaction R00178. No gene is listed for this step.
Step 4: S-Adenosylmethioninamine + Putrescine <=> Spermidine. S-Adenosylmethioninamine + Putrescine <=> 5'-Methylthioadenosine + Spermidine (R01920, EC 2.5.1.16). Catalysed by spermidine synthase: Bxe_A0564, Bxe_B0330, Bxe_B0334, Bxe_B0336, Bxe_C0180.

Reaction sequence 104 (genes listed for only part of it)
Step 1: Putrescine <=> gamma-L-Glutamylputrescine. Reaction R07414. No gene is listed for this step.
Step 2: gamma-L-Glutamylputrescine <=> gamma-Glutamyl-gamma-aminobutyraldehyde. gamma-L-Glutamylputrescine + H2O + Oxygen <=> gamma-Glutamyl-gamma-aminobutyraldehyde + Ammonia + Hydrogen peroxide (R07415, EC 1.4.3.-). Catalysed by gamma-glutamylputrescine oxidase: Bxe_B0887, Bxe_B0935, Bxe_B1509.
Step 3: gamma-Glutamyl-gamma-aminobutyraldehyde <=> 4-(L-gamma-Glutamylamino)butanoate. gamma-Glutamyl-gamma-aminobutyraldehyde + NAD+ + H2O <=> 4-(L-gamma-Glutamylamino)butanoate + NADH + H+ (R07417, EC 1.2.1.99). Catalysed by 4-(gamma-glutamylamino)butanal dehydrogenase: Bxe_B0945, Bxe_B2545. Alternatively: gamma-Glutamyl-gamma-aminobutyraldehyde + NADP+ + H2O <=> 4-(L-gamma-Glutamylamino)butanoate + NADPH + H+ (R07418, EC 1.2.1.99). Catalysed by 4-(gamma-glutamylamino)butanal dehydrogenase: Bxe_B0945, Bxe_B2545.
Step 4: 4-(L-gamma-Glutamylamino)butanoate <=> 4-Aminobutanoate. Reaction R07419. No gene is listed for this step.

Reaction sequence 105 (genes listed for only part of it)
Step 1: Tetrahydrofolate <=> 5,10-Methylenetetrahydrofolate. Reaction R00945 (Bxe_A3914, Bxe_B1585), as in step 4 of reaction sequence 23.
Step 2: 5,10-Methylenetetrahydrofolate <=> 5,10-Methenyltetrahydrofolate. 5,10-Methylenetetrahydrofolate + NADP+ <=> 5,10-Methenyltetrahydrofolate + NADPH (R01220, EC 1.5.1.5). Catalysed by methylenetetrahydrofolate dehydrogenase (NADP+) / methenyltetrahydrofolate cyclohydrolase: Bxe_A1536.
Step 3: 5,10-Methenyltetrahydrofolate <=> 10-Formyltetrahydrofolate. 5,10-Methenyltetrahydrofolate + H2O <=> 10-Formyltetrahydrofolate + H+ (R01655, EC 3.5.4.9). Catalysed by methylenetetrahydrofolate dehydrogenase (NADP+) / methenyltetrahydrofolate cyclohydrolase: Bxe_A1536.
Step 4: 10-Formyltetrahydrofolate <=> Tetrahydrofolate. Reaction R00943. No gene is listed for this step.

Reaction sequence 106 (genes listed for only part of it)
Step 1: Pyruvate <=> (R)-2-Methylmalate. Reaction R07399. No gene is listed for this step.
Step 2: (R)-2-Methylmalate <=> 2-Methylmaleate. (R)-2-Methylmalate <=> 2-Methylmaleate + H2O (R03896, EC 4.2.1.35). Catalysed by 3-isopropylmalate/(R)-2-methylmalate dehydratase large subunit: Bxe_A2732, Bxe_B0459, Bxe_B2522, Bxe_B2889; 3-isopropylmalate/(R)-2-methylmalate dehydratase small subunit: Bxe_A2731, Bxe_B0460, Bxe_B2521, Bxe_B2888.
Step 3: 2-Methylmaleate <=> D-erythro-3-Methylmalate. 2-Methylmaleate + H2O <=> D-erythro-3-Methylmalate (R03898, EC 4.2.1.35). Catalysed by 3-isopropylmalate/(R)-2-methylmalate dehydratase large subunit: Bxe_A2732, Bxe_B0459, Bxe_B2522, Bxe_B2889; 3-isopropylmalate/(R)-2-methylmalate dehydratase small subunit: Bxe_A2731, Bxe_B0460, Bxe_B2521, Bxe_B2888.
Step 4: D-erythro-3-Methylmalate <=> 2-Oxobutanoate. 2-Oxobutanoate + CO2 + NADH + H+ <=> D-erythro-3-Methylmalate + NAD+ (R00994, EC 1.1.1.85). Catalysed by 3-isopropylmalate dehydrogenase: Bxe_B2887.

Reaction sequence 107 (genes listed for only part of it)
Step 1: UDP-glucose <=> UDP-glucuronate. UDP-glucose + H2O + 2 NAD+ <=> UDP-glucuronate + 2 NADH + 2 H+ (R00286, EC 1.1.1.22). Catalysed by UDPglucose 6-dehydrogenase: Bxe_A0986, Bxe_A2245, Bxe_C1072.
Step 2: UDP-glucuronate <=> UDP-L-Ara4O. Reaction R07658. No gene is listed for this step.
Step 3: UDP-L-Ara4O <=> UDP-L-Ara4N. Reaction R07659. No gene is listed for this step.
Step 4: UDP-L-Ara4N <=> UDP-L-Ara4FN. Reaction R07660. No gene is listed for this step.
Step 5: UDP-L-Ara4FN <=> Undecaprenyl phosphate alpha-L-Ara4FN. UDP-L-Ara4FN + di-trans,poly-cis-Undecaprenyl phosphate <=> Undecaprenyl phosphate alpha-L-Ara4FN + UDP (R07661, EC 2.4.2.53). Catalysed by undecaprenyl-phosphate 4-deoxy-4-formamido-L-arabinose transferase: Bxe_A2387.
Step 6: Undecaprenyl phosphate alpha-L-Ara4FN <=> Undecaprenyl phosphate alpha-L-Ara4N. Undecaprenyl phosphate alpha-L-Ara4FN + H2O <=> Undecaprenyl phosphate alpha-L-Ara4N + Formate (R07662, EC 3.5.1.-). Catalysed by undecaprenyl phosphate-alpha-L-ara4FN deformylase: Bxe_A2390.

Reaction sequence 108 (genes listed for only part of it)
Step 1: 5-(2-Hydroxyethyl)-4-methylthiazole <=> 4-Methyl-5-(2-phosphooxyethyl)thiazole. Reaction R04448. No gene is listed for this step.
Step 2: New starting compound: 4-Amino-5-hydroxymethyl-2-methylpyrimidine <=> 4-Amino-2-methyl-5-(phosphooxymethyl)pyrimidine. ATP + 4-Amino-5-hydroxymethyl-2-methylpyrimidine <=> ADP + 4-Amino-2-methyl-5-(phosphooxymethyl)pyrimidine (R03471, EC 2.7.1.49). Catalysed by hydroxymethylpyrimidine/phosphomethylpyrimidine kinase: Bxe_A1658, Bxe_A3814.
Step 3: 4-Amino-2-methyl-5-(phosphooxymethyl)pyrimidine <=> 4-Amino-5-hydroxymethyl-2-methylpyrimidine diphosphate. Reaction R04509 (Bxe_A1658, Bxe_A3814), as in step 7 of reaction sequence 97.
Step 4: 4-Amino-5-hydroxymethyl-2-methylpyrimidine diphosphate + 4-Methyl-5-(2-phosphooxyethyl)thiazole <=> Thiamin monophosphate. 4-Amino-5-hydroxymethyl-2-methylpyrimidine diphosphate + 4-Methyl-5-(2-phosphooxyethyl)thiazole <=> Diphosphate + Thiamin monophosphate (R03223, EC 2.5.1.3). Catalysed by thiamine-phosphate pyrophosphorylase: Bxe_A0386.

Reaction sequence 109 (genes listed for only part of it)
Step 1: S,S-Dimethyl-beta-propiothetin <=> 3-(Methylthio)propanoate. Reaction R10333. No gene is listed for this step.
Step 2: 3-(Methylthio)propanoate <=> 3-(Methylthio)propanoyl-CoA. ATP + 3-(Methylthio)propanoate + CoA <=> AMP + Diphosphate + 3-(Methylthio)propanoyl-CoA (R10820, EC 6.2.1.44). Catalysed by 3-(methylthio)propionyl---CoA ligase: Bxe_A2275, Bxe_B0380, Bxe_B2782.
Step 3: 3-(Methylthio)propanoyl-CoA <=> 3-(Methylthio)acryloyl-CoA. 3-(Methylthio)propanoyl-CoA + Acceptor <=> 3-(Methylthio)acryloyl-CoA + Reduced acceptor (R11130, EC 1.3.99.41). Catalysed by 3-(methylsulfanyl)propanoyl-CoA dehydrogenase: Bxe_A1000, Bxe_A4038, Bxe_B0379.

The pathway described above: Metabolic pathways - Paraburkholderia xenovorans LB400
KEGG pathway bxe01100
